Terpenoid backbone biosynthesis in Ureibacillus thermosphaericus str. Thermo-BF
Subsystem of AGORA 1.03 Ureibacillus thermosphaericus str. Thermo-BF, a genome-scale metabolic model of Ureibacillus thermosphaericus str. Thermo-BF. It holds 14 reactions and 10 genes.

1. 1-deoxy-D-xylulose 5-phosphate synthase (DXPS), EC 2.2.1.7
   Glyceraldehyde 3-phosphate + H+ + pyruvate => CO2 + 1-deoxy-D-xylulose 5-phosphate  (cytosol)
   Genes: 1160707.3.peg.981

2. 1-deoxy-D-xylulose reductoisomerase, reversible (DXPRIr)
   1-deoxy-D-xylulose 5-phosphate + H+ + NADPH <=> 2-C-methyl-D-erythritol 4-phosphate + NADP+  (cytosol)
   Genes: g.24961.CDS.651

3. 2-C-methyl-D-erythritol 4-phosphate cytidylyltransferase (MEPCT), EC 2.7.7.60
   2-C-methyl-D-erythritol 4-phosphate + CTP + H+ => 4-(cytidine 5-diphospho)-2-C-methyl-D-erythritol + Diphosphate  (cytosol)
   Genes: g.24961.CDS.1421

4. 4-(cytidine 5-diphospho)-2-C-methyl-D-erythritol kinase (CDPMEK), EC 2.7.1.148
   4-(cytidine 5-diphospho)-2-C-methyl-D-erythritol + ATP => 2-phospho-4-(cytidine 5-diphospho)-2-C-methyl-D-erythritol + ADP + H+  (cytosol)
   Genes: g.24961.CDS.2513

5. 2-C-methyl-D-erythritol 2,4-cyclodiphosphate synthase (MECDPS), EC 4.6.1.12
   2-phospho-4-(cytidine 5-diphospho)-2-C-methyl-D-erythritol => 2-C-methyl-D-erythritol 2,4-cyclodiphosphate + CMP  (cytosol)
   Genes: g.24961.CDS.1967

6. 2C-methyl-D-erythritol 2,4 cyclodiphosphate dehydratase (MECDPDH2)
   2-C-methyl-D-erythritol 2,4-cyclodiphosphate + NADH => 1-hydroxy-2-methyl-2-(E)-butenyl 4-diphosphate + H2O + NAD+  (cytosol)
   Genes: g.24961.CDS.2026

7. 1-hydroxy-2-methyl-2-(E)-butenyl 4-diphosphate reductase (dmpp) (DMPPS), EC 1.17.1.2
   1-hydroxy-2-methyl-2-(E)-butenyl 4-diphosphate + H+ + NADH => Dimethylallyl diphosphate + H2O + NAD+  (cytosol)
   Genes: g.24961.CDS.2163

8. 4-hydroxy-3-methylbut-2-enyl diphosphate reductase (NADP), reversible (DMPPS2r)
   1-hydroxy-2-methyl-2-(E)-butenyl 4-diphosphate + H+ + NADPH <=> Dimethylallyl diphosphate + H2O + NADP+  (cytosol)
   Genes: g.24961.CDS.2163

9. 1-hydroxy-2-methyl-2-(E)-butenyl 4-diphosphate reductase (ipdp) (IPDPS), EC 1.17.1.2
   1-hydroxy-2-methyl-2-(E)-butenyl 4-diphosphate + H+ + NADH => H2O + Isopentenyl diphosphate + NAD+  (cytosol)
   Genes: g.24961.CDS.2163

10. geranylgeranyltranstransferase (GGTT), EC 2.5.1.81
   2-trans,6-trans,10-trans-geranylgeranyl diphosphate(3-) + Isopentenyl diphosphate => all-trans-Pentaprenyl diphosphate + Diphosphate  (cytosol)
   Genes: g.24961.CDS.176 or g.24961.CDS.539 or g.24961.CDS.184

11. trans-pentaprenyltranstransferase (PPTT), EC 2.5.1.-
   Isopentenyl diphosphate + all-trans-Pentaprenyl diphosphate => all-trans-Hexaprenyl diphosphate + Diphosphate  (cytosol)
   Genes: g.24961.CDS.176 or g.24961.CDS.539 or g.24961.CDS.184

12. trans-hexaprenyltranstransferase (HEXTT), EC 2.5.1.-
   all-trans-Hexaprenyl diphosphate + Isopentenyl diphosphate => all-trans-Heptaprenyl diphosphate + Diphosphate  (cytosol)
   Genes: g.24961.CDS.176 or (g.24961.CDS.539 and g.24961.CDS.184)

13. all-trans-Heptaprenyltransferase (HETT)
   all-trans-Heptaprenyl diphosphate + Isopentenyl diphosphate => all-trans-Octaprenyl diphosphate + Diphosphate  (cytosol)
   Genes: g.24961.CDS.176

14. isopentenyl-diphosphateNAD(P)+ oxidoreductase (IPDPS2)
   1-hydroxy-2-methyl-2-(E)-butenyl 4-diphosphate + H+ + NADPH => H2O + Isopentenyl diphosphate + NADP+  (cytosol)
   Genes: g.24961.CDS.2163